Cardiolipin Biosynthesis CL(14:0/i-20:0/i-22:0/i-22:0) (SMP0204268)

Organism: Homo sapiens
Category: Metabolic

Description
Cardiolipin (CL) is an important component of the inner mitochondrial membrane where it constitutes about 20% of the total lipid composition. It is essential for the optimal function of numerous enzymes that are involved in mitochondrial energy metabolism (Wikipedia). Cardiolipin biosynthesis occurs mainly in the mitochondria, but there also exists an alternative synthesis route for CDP-diacylglycerol that takes place in the endoplasmic reticulum. This second route may supplement this pathway. All membrane-localized enzymes are coloured dark green in the image. First, dihydroxyacetone phosphate (or glycerone phosphate) from glycolysis is used by the cytosolic enzyme glycerol-3-phosphate dehydrogenase [NAD(+)] to synthesize sn-glycerol 3-phosphate. Second, the mitochondrial outer membrane enzyme glycerol-3-phosphate acyltransferase esterifies an acyl-group to the sn-1 position of sn-glycerol 3-phosphate to form 1-acyl-sn-glycerol 3-phosphate (lysophosphatidic acid or LPA). Third, the enzyme 1-acyl-sn-glycerol-3-phosphate acyltransferase converts LPA into phosphatidic acid (PA or 1,2-diacyl-sn-glycerol 3-phosphate) by esterifying an acyl-group to the sn-2 position of the glycerol backbone. PA is then transferred to the inner mitochondrial membrane to continue cardiolipin synthesis. Fourth, magnesium-dependent phosphatidate cytidylyltransferase catalyzes the conversion of PA into CDP-diacylglycerol. Fifth, CDP-diacylglycerol--glycerol-3-phosphate 3-phosphatidyltransferase synthesizes phosphatidylglycerophosphate (PGP). Sixth, phosphatidylglycerophosphatase and protein-tyrosine phosphatase dephosphorylates PGP to form phosphatidylglycerol (PG). Last, cardiolipin synthase catalyzes the synthesis of cardiolipin by transferring a phosphatidyl group from a second CDP-diacylglycerol to PG. It requires a divalent metal cation cofactor.

Proteins
Glycerol-3-phosphate dehydrogenase [NAD(+)], cytoplasmic (GPD1, P21695); 1-Acyl-sn-glycerol-3-phosphate acyltransferase epsilon (AGPAT5, Q9NUQ2); Phosphatidate cytidylyltransferase 2 (CDS2, O95674); CDP-diacylglycerol--glycerol-3-phosphate 3-phosphatidyltransferase, mitochondrial (PGS1, Q32NB8); Phosphatidylglycerophosphatase and protein-tyrosine phosphatase 1 (PTPMT1, Q8WUK0); Cardiolipin synthase (CRLS1, Q9UJA2); Glycerol-3-phosphate acyltransferase

Genes in the diagram
GPAM

Metabolites
CDP-DG(i-22:0/i-22:0); Coenzyme A; Cytidine monophosphate; Cytidine triphosphate; Dihydroxyacetone phosphate; Glycerol 3-phosphate; Hydrogen Ion; Isoeicosanoyl-CoA; LysoPA(14:0/0:0); NAD; NADH; PG(16:0/16:0); Phosphate; Pyrophosphate; Tetradecanoyl-CoA ; Water

Reactions among these elements
1. Dihydroxyacetone phosphate + NADH => Glycerol 3-phosphate + NAD; catalyst: Glycerol-3-phosphate dehydrogenase [NAD(+)], cytoplasmic (GPD1)
2. Tetradecanoyl-CoA  + Glycerol 3-phosphate => Coenzyme A + LysoPA(14:0/0:0); catalyst: Glycerol-3-phosphate acyltransferase (GPAM), glycerol-3-phosphate acyltransferase

References
PMID 16678169, PMID 21173190, PMID 22409430, PMID 18238778, PMID 24549054, PMID 7772607, PMID 14702039, PMID 17974005